Pyrimidine synthesis in Bifidobacterium dentium ATCC 27678
Subsystem of AGORA 1.03 Bifidobacterium dentium ATCC 27678, a genome-scale metabolic model of Bifidobacterium dentium ATCC 27678. It holds 15 reactions and 18 genes.

reaction | equation | compartment | EC | gene rule | PMID
CBPS: Carbamoyl-Phosphate Synthase (Glutamine-Hydrolysing) | 2 ATP + L-glutamine + H2O + Bicarbonate → 2 ADP + Carbamoyl phosphate + L-glutamate(1-) + 2 H+ + phosphate | cytosol | 6.3.5.5 | 6666666.58910.peg.2212 and 6666666.58910.peg.6 | -
ASPCT: aspartate carbamoyltransferase | L-aspartate(1-) + Carbamoyl phosphate → N-Carbamoyl-L-aspartate + H+ + phosphate | cytosol | 2.1.3.2 | 6666666.58910.peg.1869 | -
DHORTS: Dihydroorotase | (S)-dihydroorotate + H2O ⇌ N-Carbamoyl-L-aspartate + H+ | cytosol | 3.5.2.3 | 6666666.58910.peg.1867 | -
CTPS2: CTP Synthase (Glutamine) | ATP + L-glutamine + H2O + UTP → ADP + CTP + L-glutamate(1-) + 2 H+ + phosphate | cytosol | 6.3.4.2 | 6666666.58910.peg.1927 | -
DHORD2: dihydoorotic acid dehydrogenase (quinone8) | (S)-dihydroorotate + Ubiquinone-8 → Orotate + Ubiquinol-8 | cytosol | - | (6666666.58910.peg.459 or 6666666.58910.peg.1185) or (6666666.58910.peg.1865 and 6666666.58910.peg.1864) | -
OROTPT: Orotidine-5-phosphate pyrophosphate phosphoribosyltransferase | Orotate + 5-Phospho-alpha-D-ribose 1-diphosphate → Orotidine 5-phosphate + Diphosphate | cytosol | - | 6666666.58910.peg.1863 | -
OMPDC: Orotidine-5-Phosphate Decarboxylase | H+ + Orotidine 5-phosphate → CO2 + UMP | cytosol | 4.1.1.23 | 6666666.58910.peg.1866 or 473819.7.peg.2152 | -
DHORD5: dihydroorotic acid (menaquinone-8) | (S)-dihydroorotate + Menaquinone 8 → Menaquinol 8 + Orotate | cytosol | - | 6666666.58910.peg.1185 or (6666666.58910.peg.1864 and 6666666.58910.peg.1865) or 6666666.58910.peg.459 | -
DHORDfum: Fumarate dependent DHORD | (S)-dihydroorotate + Fumarate → Orotate + Succinate | cytosol | 1.3.98.1 | - | -
DHORDi: (S)-Dihydroorotateoxygen oxidoreductase | (S)-dihydroorotate + O2 → Hydrogen peroxide + Orotate | cytosol | 1.3.99.11 | (6666666.58910.peg.459 or 6666666.58910.peg.1185) or (6666666.58910.peg.1865 and 6666666.58910.peg.1864) | -
URIK1: Uridine Kinase (ATP:Uridine) | ATP + Uridine → ADP + H+ + UMP | cytosol | 2.7.1.213, 2.7.1.48 | 6666666.58910.peg.2121 | -
URIK2: uridine kinase (GTP:Uridine) | GTP + Uridine → GDP + H+ + UMP | cytosol | 2.7.1.48 | 6666666.58910.peg.2121 | -
URIK3: Urik3 | ITP(3-) + Uridine → H+ + IDP(3-) + UMP | cytosol | 2.7.1.48 | 6666666.58910.peg.2121 | -
URIK9: uridine kinase (dTTP:Uridine) | dTTP + Uridine → dTDP + H+ + UMP | cytosol | - | - | -
YUMPS: yUMP synthetase | alpha-D-Ribose 5-phosphate + uracil ⇌ H2O + Pseudouridine 5-phosphate | cytosol | - | (6666666.58910.peg.280 and 6666666.58910.peg.273) or (6666666.58910.peg.89 and 6666666.58910.peg.1386 and 6666666.58910.peg.1798) | -